Glycolysis / Gluconeogenesis in [Eubacterium] sp. 36 13 & CAG:86 & RUG185 (metagenomic species pangenome msp_0227)
Subsystem of Gut microbiome atlas model msp_0227, a genome-scale metabolic model of [Eubacterium] sp. 36 13 & CAG:86 & RUG185 (metagenomic species pangenome msp_0227). It holds 19 reactions.
The model file names no subsystems; reactions are grouped by the subsystem or pathway that their identifiers have in BiGG, VMH, KEGG or MetaCyc, so a group may be only a fragment of its pathway.

1. ATP:oxaloacetate carboxy-lyase (transphosphorylating), EC 4.1.1.49
   ATP + Oxaloacetate + H+ => ADP + CO2 + Phosphoenolpyruvate  (cytosol)

2. ATP:pyruvate O2-phosphotransferase, EC 2.7.1.40
   ADP + Phosphoenolpyruvate => ATP + Pyruvate  (cytosol)

3. pyruvate:thiamin diphosphate acetaldehydetransferase, EC 1.2.4.1, 2.2.1.6, 4.1.1.1
   Pyruvate + TPP + H+ => CO2 + 2-Hydroxyethyl-ThPP  (cytosol)

4. (S)-Lactate:NAD+ oxidoreductase, EC 1.1.1.27
   NADH + Pyruvate + H+ => NAD + L-Lactate  (cytosol)

5. pyruvate:ferredoxin 2-oxidoreductase (CoA-acetylating), EC 1.2.7.1
   CoA + Pyruvate + 2 Oxidizedferredoxin => CO2 + Acetyl-CoA + 2 H+ + 2 Reducedferredoxin  (cytosol)

6. acetyl-CoA:enzyme N6-(dihydrolipoyl)lysine S-acetyltransferase, EC 2.3.1.12
   Acetyl-CoA + Dihydrolipoamide <=> CoA + S-Acetyldihydrolipoamide  (cytosol)

7. 2-Phospho-D-glycerate hydro-lyase, EC 4.2.1.11
   2-Phospho-D-glycerate <=> H2O + Phosphoenolpyruvate  (cytosol)

8. Ethanol:NAD+ oxidoreductase, EC 1.1.1.1, 1.1.1.71
   NAD + Ethanol <=> NADH + H+ + Acetaldehyde  (cytosol)

9. alpha-D-Glucose 1-phosphate 1,6-phosphomutase, EC 5.4.2.2, 5.4.2.5
   Glucose-1-phosphate <=> D-glucose-6-phosphate  (cytosol)

10. alpha-D-Glucose 6-phosphate ketol-isomerase, EC 5.1.3.15, 5.3.1.9
   D-glucose-6-phosphate <=> beta-D-Glucose 6-phosphate  (cytosol)

11. beta-D-Glucose 6-phosphate ketol-isomerase, EC 5.3.1.9
   beta-D-Glucose 6-phosphate <=> D-fructose-6-phosphate  (cytosol)

12. D-Glyceraldehyde-3-phosphate ketol-isomerase, EC 5.3.1.1
   Glyceraldehyde3-phosphate <=> Glycerone-phosphate  (cytosol)

13. D-Glyceraldehyde-3-phosphate:NAD+ oxidoreductase(phosphorylating), EC 1.2.1.12, 1.2.1.13, 1.2.1.59
   NAD + Phosphate + Glyceraldehyde3-phosphate <=> NADH + 1,3-Bisphospho-D-glycerate  (cytosol)

14. ATP:3-phospho-D-glycerate 1-phosphotransferase, EC 2.7.2.3
   ADP + 1,3-Bisphospho-D-glycerate => ATP + H+ + 3-Phosphoglycerate  (cytosol)

15. 2-Phospho-D-glycerate 2,3-phosphomutase, EC 5.4.2.1, 5.4.2.4
   2-Phospho-D-glycerate <=> 3-Phosphoglycerate  (cytosol)

16. alpha-D-Glucose 1-epimerase, EC 5.1.3.3
   D-Glucose <=> beta-D-Glucose  (cytosol)

17. ATP:D-glucose 6-phosphotransferase, EC 2.7.1.1, 2.7.1.2
   ATP + beta-D-Glucose => ADP + beta-D-Glucose 6-phosphate  (cytosol)

18. Arbutin 6-phosphate glucohydrolase, EC 3.2.1.86
   H2O + Arbutin-6P => Quinol + beta-D-Glucose 6-phosphate  (cytosol)

19. Salicin 6-phosphate glucohydrolase, EC 3.2.1.86
   H2O + Salicin-6P => beta-D-Glucose 6-phosphate + Saligenin  (cytosol)